Biosynthesis of steroids in an organism or community that the file does not name
Subsystem of model (BioSystemsUM/merlinv4_paper), a genome-scale metabolic model of an organism or community that the file does not name. It holds 38 reactions and 24 genes.
The model file names no subsystems; reactions are grouped by the subsystem or pathway that their identifiers have in BiGG, VMH, KEGG or MetaCyc, so a group may be only a fragment of its pathway.

- 5alpha-Cholesta-7,24-dien-3beta-ol_C27H44O + Flavin adenine dinucleotide oxidized_C27H31N9O15P2 <=> Flavin adenine dinucleotide reduced_C27H33N9O15P2 + 7-Dehydrodesmosterol_C27H42O in the 3. 5alpha-Cholesta-7,24-dien-3beta-ol+Flavinadeninedinucleotideoxidized<=>Flavinadeninedinucleotidereduced+7-Dehydrodesmosterol, no gene assigned.
- H+_H + 7-Dehydrodesmosterol_C27H42O + Nicotinamide adenine dinucleotide phosphate - reduced_C21H26N7O17P3 => Nicotinamide adenine dinucleotide phosphate_C21H25N7O17P3 + Cholesta-5,7-dien-3beta-ol_C27H44O in the 3. H++7-Dehydrodesmosterol+Nicotinamideadeninedinucleotidephosphate-reduced=>Nicotinamideadeninedinucleotidephosphate+Cholesta-5,7-dien-3beta-ol (EC 1.3.1.72), no gene assigned.
- Photon (281 to 306 nm, UVB)_null + Cholesta-5,7-dien-3beta-ol_C27H44O => Calciol; (+)-Vitamin D3_C27H44O in the 3. Photon(281to306nm,UVB)+Cholesta-5,7-dien-3beta-ol=>Calciol;(+)-VitaminD3, no gene assigned.
- Calciol; (+)-Vitamin D3_C27H44O + O2 O2_O2 + Reduced ferredoxin_Fe8S8XH2 <=> Oxidized ferredoxin_Fe8S8X + 25-Hydroxyvitamin D3_C27H44O2 + H2O H2O_H2O in the 3. Calciol;(+)-VitaminD3+O2O2+Reducedferredoxin<=>Oxidizedferredoxin+25-HydroxyvitaminD3+H2OH2O, encoded by CRv4_Au5_s1_g1092_t1.
- H+_H + Nicotinamide adenine dinucleotide phosphate - reduced_C21H26N7O17P3 + 25-Hydroxyvitamin D3_C27H44O2 + O2 O2_O2 <=> Nicotinamide adenine dinucleotide phosphate_C21H25N7O17P3 + Calcitriol_C27H44O3 + H2O H2O_H2O in the 3. H++Nicotinamideadeninedinucleotidephosphate-reduced+25-HydroxyvitaminD3+O2O2<=>Nicotinamideadeninedinucleotidephosphate+Calcitriol+H2OH2O (EC 1.14.13.13), encoded by CRv4_Au5_s16_g6244_t1.
- Flavin adenine dinucleotide reduced_C27H33N9O15P2 + 7-Dehydrodesmosterol_C27H42O <=> Desmosterol; 3beta-cholesta-5,24-dien-3-ol_C27H44O + Flavin adenine dinucleotide oxidized_C27H31N9O15P2 in the 3. Flavinadeninedinucleotidereduced+7-Dehydrodesmosterol<=>Desmosterol;3beta-cholesta-5,24-dien-3-ol+Flavinadeninedinucleotideoxidized, no gene assigned.
- S Squalene 2 3 epoxide C30H50O_C30H50O <=> Cycloartenol_C30H50O in the 3. SSqualene23epoxideC30H50O<=>Cycloartenol (EC 5.4.99.8), encoded by CRv4_Au5_s1_g1194_t1.
- S-Adenosyl-L-methionine_C15H23N6O5S + Cycloartenol_C30H50O <=> H+_H + S-Adenosyl-L-homocysteine_C14H20N6O5S + 24-Methylenecycloartanol_C31H52O in the 3. S-Adenosyl-L-methionine+Cycloartenol<=>H++S-Adenosyl-L-homocysteine+24-Methylenecycloartanol (EC 2.1.1.41, 2.1.1.142), encoded by CRv4_Au5_s12_g3146_t1.
- H+_H + Nicotinamide adenine dinucleotide phosphate - reduced_C21H26N7O17P3 + Zymosterol C27H44O_C27H44O => Nicotinamide adenine dinucleotide phosphate_C21H25N7O17P3 + 5alpha-cholest-8-en-3beta-ol_C27H46O in the 3. H++Nicotinamideadeninedinucleotidephosphate-reduced+ZymosterolC27H44O=>Nicotinamideadeninedinucleotidephosphate+5alpha-cholest-8-en-3beta-ol (EC 1.3.1.72), no gene assigned.
- H+_H + Nicotinamide adenine dinucleotide phosphate - reduced_C21H26N7O17P3 + 4alpha-Methyl-5alpha-ergosta-8,14,24(28)-trien-3beta-ol_C29H46O <=> 4alpha-Methylfecosterol_C29H48O + Nicotinamide adenine dinucleotide phosphate_C21H25N7O17P3 in the 3. H++Nicotinamideadeninedinucleotidephosphate-reduced+4alpha-Methyl-5alpha-ergosta-8,14,24(28)-trien-3beta-ol<=>4alpha-Methylfecosterol+Nicotinamideadeninedinucleotidephosphate (EC 1.3.1.70), encoded by CRv4_Au5_s2_g8341_t1.
- H+_H + Nicotinamide adenine dinucleotide phosphate - reduced_C21H26N7O17P3 + 5alpha-Cholesta-7,24-dien-3beta-ol_C27H44O => Nicotinamide adenine dinucleotide phosphate_C21H25N7O17P3 + 5alpha-Cholest-7-en-3beta-ol_C27H46O in the 3. H++Nicotinamideadeninedinucleotidephosphate-reduced+5alpha-Cholesta-7,24-dien-3beta-ol=>Nicotinamideadeninedinucleotidephosphate+5alpha-Cholest-7-en-3beta-ol (EC 1.3.1.72), no gene assigned.
- Presqualene diphosphate_C30H49O7P2 + H+_H + Nicotinamide adenine dinucleotide phosphate - reduced_C21H26N7O17P3 => Nicotinamide adenine dinucleotide phosphate_C21H25N7O17P3 + Diphosphate_P2HO7 + Squalene C30H50_C30H50 in the 3. Presqualenediphosphate+H++Nicotinamideadeninedinucleotidephosphate-reduced=>Nicotinamideadeninedinucleotidephosphate+Diphosphate+SqualeneC30H50 (EC 2.5.1.21, 1.3.1.96), encoded by CRv4_Au5_s3_g10656_t1.
- 2 H+_H + Nicotinamide adenine dinucleotide phosphate - reduced_C21H26N7O17P3 + 2 O2 O2_O2 + 4 methylzymosterol C28H46O_C28H46O <=> Nicotinamide adenine dinucleotide phosphate_C21H25N7O17P3 + Formate_CHO2 + 2 H2O H2O_H2O + Zymosterol C27H44O_C27H44O in the 3. H++Nicotinamideadeninedinucleotidephosphate-reduced+O2O2+4methylzymosterolC28H46O<=>Nicotinamideadeninedinucleotidephosphate+Formate+H2OH2O+ZymosterolC27H44O, no gene assigned.
- 2 H+_H + Nicotinamide adenine dinucleotide phosphate - reduced_C21H26N7O17P3 + 2 O2 O2_O2 + 24-Methylenecycloartanol_C31H52O <=> Nicotinamide adenine dinucleotide phosphate_C21H25N7O17P3 + Formate_CHO2 + Cycloeucalenol_C30H50O + 2 H2O H2O_H2O in the 3. H++Nicotinamideadeninedinucleotidephosphate-reduced+O2O2+24-Methylenecycloartanol<=>Nicotinamideadeninedinucleotidephosphate+Formate+Cycloeucalenol+H2OH2O, no gene assigned.
- Cycloeucalenol_C30H50O <=> Obtusifoliol_C30H50O in the 3. Cycloeucalenol<=>Obtusifoliol (EC 5.5.1.9), encoded by CRv4_Au5_s16_g6208_t1.
- Obtusifoliol_C30H50O + 2 H+_H + 3 Nicotinamide adenine dinucleotide phosphate - reduced_C21H26N7O17P3 + 3 O2 O2_O2 => 3 Nicotinamide adenine dinucleotide phosphate_C21H25N7O17P3 + Formate_CHO2 + 4alpha-Methyl-5alpha-ergosta-8,14,24(28)-trien-3beta-ol_C29H46O + 4 H2O H2O_H2O in the 3. Obtusifoliol+H++Nicotinamideadeninedinucleotidephosphate-reduced+O2O2=>Nicotinamideadeninedinucleotidephosphate+Formate+4alpha-Methyl-5alpha-ergosta-8,14,24(28)-trien-3beta-ol+H2OH2O (EC 1.14.13.70), encoded by CRv4_Au5_s2_g8646_t1.
- 2 H+_H + 3 Nicotinamide adenine dinucleotide phosphate - reduced_C21H26N7O17P3 + 4 4 dimethylzymosterol C29H48O_C29H48O + 3 O2 O2_O2 <=> 3 Nicotinamide adenine dinucleotide phosphate_C21H25N7O17P3 + 4 Methylzymosterol intermediate 1 C29H46O3_C29H45O3 + 4 H2O H2O_H2O in the 3. H++Nicotinamideadeninedinucleotidephosphate-reduced+44dimethylzymosterolC29H48O+O2O2<=>Nicotinamideadeninedinucleotidephosphate+4Methylzymosterolintermediate1C29H46O3+H2OH2O, encoded by CRv4_Au5_s2_g8869_t1.
- Nicotinamide adenine dinucleotide phosphate_C21H25N7O17P3 + 4 Methylzymosterol intermediate 1 C29H46O3_C29H45O3 => 4 Methylzymosterol intermediate 2 C28H44O_C28H44O + Nicotinamide adenine dinucleotide phosphate - reduced_C21H26N7O17P3 + CO2 CO2_CO2 in the 3. Nicotinamideadeninedinucleotidephosphate+4Methylzymosterolintermediate1C29H46O3=>4Methylzymosterolintermediate2C28H44O+Nicotinamideadeninedinucleotidephosphate-reduced+CO2CO2, encoded by CRv4_Au5_s12_g3440_t1.
- 4 Methylzymosterol intermediate 2 C28H44O_C28H44O + Nicotinamide adenine dinucleotide phosphate_C21H25N7O17P3 + 2 H2O H2O_H2O <=> H+_H + Nicotinamide adenine dinucleotide phosphate - reduced_C21H26N7O17P3 + O2 O2_O2 + 4 methylzymosterol C28H46O_C28H46O in the 3. 4Methylzymosterolintermediate2C28H44O+Nicotinamideadeninedinucleotidephosphate+H2OH2O<=>H++Nicotinamideadeninedinucleotidephosphate-reduced+O2O2+4methylzymosterolC28H46O, no gene assigned.
- 2,3-Dimethyl-5-phytylquinol_null => Gamma-Tocopherol_null in the 9. 2,3-Dimethyl-5-phytylquinol=>Gamma-Tocopherol (EC 5.5.1.24), encoded by CRv4_Au5_s1_g1248_t1.
- S-Adenosyl-L-methionine_C15H23N6O5S + Gamma-Tocopherol_null => H+_H + S-Adenosyl-L-homocysteine_C14H20N6O5S + Alpha-Tocopherol_null in the 9. S-Adenosyl-L-methionine+Gamma-Tocopherol=>H++S-Adenosyl-L-homocysteine+Alpha-Tocopherol (EC 2.1.1.95), encoded by CRv4_Au5_s9_g15342_t1.
- 2-Methyl-6-phytylquinol_null + S-Adenosyl-L-methionine_C15H23N6O5S <=> H+_H + S-Adenosyl-L-homocysteine_C14H20N6O5S + 2,3-Dimethyl-5-phytylquinol_null in the 9. 2-Methyl-6-phytylquinol+S-Adenosyl-L-methionine<=>H++S-Adenosyl-L-homocysteine+2,3-Dimethyl-5-phytylquinol (EC 2.1.1.295), encoded by CRv4_Au5_s14_g5567_t1.
- 3 H+_H + 3 Nicotinamide adenine dinucleotide phosphate - reduced_C21H26N7O17P3 + Geranylgeranyl diphosphate C20H33O7P2_null <=> Phytyl diphosphate_null + 3 Nicotinamide adenine dinucleotide phosphate_C21H25N7O17P3 in the 9. H++Nicotinamideadeninedinucleotidephosphate-reduced+GeranylgeranyldiphosphateC20H33O7P2<=>Phytyldiphosphate+Nicotinamideadeninedinucleotidephosphate (EC 1.3.1.83), encoded by CRv4_Au5_s1_g1986_t1.
- Homogentisate C8H7O4_C8H7O4 + Phytyl diphosphate_null => 2-Methyl-6-phytylquinol_null + Diphosphate_P2HO7 + CO2 CO2_CO2 in the 9. HomogentisateC8H7O4+Phytyldiphosphate=>2-Methyl-6-phytylquinol+Diphosphate+CO2CO2 (EC 2.5.1.115), no gene assigned.
- 2-Methyl-6-phytylquinol_null => Delta-Tocopherol_null in the 9. 2-Methyl-6-phytylquinol=>Delta-Tocopherol (EC 5.5.1.24), encoded by CRv4_Au5_s1_g1248_t1.
- Delta-Tocopherol_null + S-Adenosyl-L-methionine_C15H23N6O5S => H+_H + S-Adenosyl-L-homocysteine_C14H20N6O5S + Beta-Tocopherol_null in the 9. Delta-Tocopherol+S-Adenosyl-L-methionine=>H++S-Adenosyl-L-homocysteine+Beta-Tocopherol (EC 2.1.1.95), encoded by CRv4_Au5_s9_g15342_t1.
- S-Adenosyl-L-methionine_C15H23N6O5S + Beta-Tocopherol_null => H+_H + S-Adenosyl-L-homocysteine_C14H20N6O5S + Alpha-Tocopherol_null in the 9. S-Adenosyl-L-methionine+Beta-Tocopherol=>H++S-Adenosyl-L-homocysteine+Alpha-Tocopherol, no gene assigned.
- H+_H + Glyceraldehyde 3-phosphate_C3H5O6P + Pyruvate_C3H3O3 => 1-deoxy-D-xylulose 5-phosphate_null + CO2 CO2_CO2 in the 9. H++Glyceraldehyde3-phosphate+Pyruvate=>1-deoxy-D-xylulose5-phosphate+CO2CO2 (EC 2.2.1.7), encoded by CRv4_Au5_s7_g14558_t1.
- H+_H + 1-deoxy-D-xylulose 5-phosphate_null + Nicotinamide adenine dinucleotide phosphate - reduced_C21H26N7O17P3 <=> 2-C-methyl-D-erythritol 4-phosphate_null + Nicotinamide adenine dinucleotide phosphate_C21H25N7O17P3 in the 9. H++1-deoxy-D-xylulose5-phosphate+Nicotinamideadeninedinucleotidephosphate-reduced<=>2-C-methyl-D-erythritol4-phosphate+Nicotinamideadeninedinucleotidephosphate (EC 1.1.1.267), encoded by CRv4_Au5_s12_g3984_t1.
- CTP C9H12N3O14P3_C9H12N3O14P3 + 2-C-methyl-D-erythritol 4-phosphate_null <=> Diphosphate_P2HO7 + 4-(cytidine 5'-diphospho)-2-C-methyl-D-erythritol_null in the 9. CTPC9H12N3O14P3+2-C-methyl-D-erythritol4-phosphate<=>Diphosphate+4-(cytidine5'-diphospho)-2-C-methyl-D-erythritol (EC 2.7.7.60), encoded by CRv4_Au5_s1_g2318_t1.
- ATP C10H12N5O13P3_C10H12N5O13P3 + 4-(cytidine 5'-diphospho)-2-C-methyl-D-erythritol_null => ADP C10H12N5O10P2_C10H12N5O10P2 + H+_H + 2-phospho-4-(cytidine 5'-diphospho)-2-C-methyl-D-erythritol_null in the 9. ATPC10H12N5O13P3+4-(cytidine5'-diphospho)-2-C-methyl-D-erythritol=>ADPC10H12N5O10P2+H++2-phospho-4-(cytidine5'-diphospho)-2-C-methyl-D-erythritol (EC 2.7.1.148), encoded by CRv4_Au5_s2_g9701_t1.
- 2-phospho-4-(cytidine 5'-diphospho)-2-C-methyl-D-erythritol_null <=> 2-C-methyl-D-erythritol 2,4-cyclodiphosphate_null + CMP C9H12N3O8P_C9H12N3O8P in the 9. 2-phospho-4-(cytidine5'-diphospho)-2-C-methyl-D-erythritol<=>2-C-methyl-D-erythritol2,4-cyclodiphosphate+CMPC9H12N3O8P (EC 4.6.1.12), encoded by CRv4_Au5_s12_g3144_t1.
- Protein dithiol_null + 2-C-methyl-D-erythritol 2,4-cyclodiphosphate_null <=> H2O H2O_H2O + Protein disulfide_null + H+_H + 1-hydroxy-2-methyl-2-(E)-butenyl 4-diphosphate_null in the 9. Proteindithiol+2-C-methyl-D-erythritol2,4-cyclodiphosphate<=>H2OH2O+Proteindisulfide+H++1-hydroxy-2-methyl-2-(E)-butenyl4-diphosphate (EC 1.17.4.3), encoded by CRv4_Au5_s12_g2885_t1.
- H+_H + 1-hydroxy-2-methyl-2-(E)-butenyl 4-diphosphate_null + Nicotinamide adenine dinucleotide phosphate - reduced_C21H26N7O17P3 => H2O H2O_H2O + Isopentenyl diphosphate_C5H9O7P2 + Nicotinamide adenine dinucleotide phosphate_C21H25N7O17P3 in the 9. H++1-hydroxy-2-methyl-2-(E)-butenyl4-diphosphate+Nicotinamideadeninedinucleotidephosphate-reduced=>H2OH2O+Isopentenyldiphosphate+Nicotinamideadeninedinucleotidephosphate (EC 1.17.1.2), encoded by CRv4_Au5_s8_g14922_t1.
- Dimethylallyl diphosphate_C5H9O7P2 + Isopentenyl diphosphate_C5H9O7P2 => Geranyl diphosphate_C10H17O7P2 + H+_H + Diphosphate_P2HO7 in the 9. Dimethylallyldiphosphate+Isopentenyldiphosphate=>Geranyldiphosphate+H++Diphosphate (EC 2.5.1.1), encoded by CRv4_Au5_s12_g2763_t1.
- Geranyl diphosphate_C10H17O7P2 + Isopentenyl diphosphate_C5H9O7P2 => H+_H + Diphosphate_P2HO7 + Farnesyl diphosphate_C15H25O7P2 in the 9. Geranyldiphosphate+Isopentenyldiphosphate=>H++Diphosphate+Farnesyldiphosphate (EC 2.5.1.10), encoded by CRv4_Au5_s3_g11293_t1.
- H+_H + 1-hydroxy-2-methyl-2-(E)-butenyl 4-diphosphate_null + Nicotinamide adenine dinucleotide phosphate - reduced_C21H26N7O17P3 => H2O H2O_H2O + Dimethylallyl diphosphate_C5H9O7P2 + Nicotinamide adenine dinucleotide phosphate_C21H25N7O17P3 in the 9. H++1-hydroxy-2-methyl-2-(E)-butenyl4-diphosphate+Nicotinamideadeninedinucleotidephosphate-reduced=>H2OH2O+Dimethylallyldiphosphate+Nicotinamideadeninedinucleotidephosphate (EC 1.17.1.2), encoded by CRv4_Au5_s8_g14922_t1.
- Isopentenyl diphosphate_C5H9O7P2 => Dimethylallyl diphosphate_C5H9O7P2 in the 9. Isopentenyldiphosphate=>Dimethylallyldiphosphate (EC 5.3.3.2), encoded by CRv4_Au5_s44_g11901_t1.